A KEGG organism pathway
Organism: Sinorhizobium meliloti RMO17 (Prokaryotes > Bacteria > Alphaproteobacteria > Sinorhizobium)
Derived from the reference map by orthology, which does not show that the pathway is active here.

## Reactions
* UDP-N-acetyl-alpha-D-glucosamine => UDP-N-acetyl-3-(1-carboxyvinyl)-D-glucosamine. Phosphoenolpyruvate + UDP-N-acetyl-alpha-D-glucosamine <=> UDP-N-acetyl-3-(1-carboxyvinyl)-D-glucosamine + Orthophosphate (R00660, EC 2.5.1.7). Catalysed by UDP-N-acetylglucosamine 1-carboxyvinyltransferase: DU99_03110.
* UDP-N-acetyl-3-(1-carboxyvinyl)-D-glucosamine => UDP-N-acetylmuramate. UDP-N-acetylmuramate + NAD+ <=> UDP-N-acetyl-3-(1-carboxyvinyl)-D-glucosamine + NADH + H+ (R03191, EC 1.3.1.98). Catalysed by UDP-N-acetylmuramate dehydrogenase: DU99_12215.
* UDP-N-acetylmuramate => UDP-N-acetylmuramoyl-L-alanine. ATP + UDP-N-acetylmuramate + L-Alanine <=> ADP + Orthophosphate + UDP-N-acetylmuramoyl-L-alanine (R03193, EC 6.3.2.8). Catalysed by UDP-N-acetylmuramate--alanine ligase: murC (DU99_12220).
* UDP-N-acetylmuramoyl-L-alanine => UDP-N-acetylmuramoyl-L-alanyl-D-glutamate. ATP + UDP-N-acetylmuramoyl-L-alanine + D-Glutamate <=> ADP + Orthophosphate + UDP-N-acetylmuramoyl-L-alanyl-D-glutamate (R02783, EC 6.3.2.9). Catalysed by UDP-N-acetylmuramoylalanine--D-glutamate ligase: murD (DU99_12235).
* UDP-N-acetylmuramoyl-L-alanyl-gamma-D-glutamyl-L-lysine + D-Alanyl-D-alanine => UDPMurNAc(oyl-L-Ala-D-gamma-Glu-L-Lys-D-Ala-D-Ala). ATP + UDP-N-acetylmuramoyl-L-alanyl-gamma-D-glutamyl-L-lysine + D-Alanyl-D-alanine <=> ADP + Orthophosphate + UDPMurNAc(oyl-L-Ala-D-gamma-Glu-L-Lys-D-Ala-D-Ala) (R04573, EC 6.3.2.10). Catalysed by UDP-N-acetylmuramoyl-tripeptide--D-alanyl-D-alanine ligase: DU99_12245.
* UDPMurNAc(oyl-L-Ala-D-gamma-Glu-L-Lys-D-Ala-D-Ala) + di-trans,poly-cis-Undecaprenyl phosphate => MurAc(oyl-L-Ala-D-gamma-Glu-L-Lys-D-Ala-D-Ala)-diphospho-undecaprenol. UDPMurNAc(oyl-L-Ala-D-gamma-Glu-L-Lys-D-Ala-D-Ala) + di-trans,poly-cis-Undecaprenyl phosphate <=> UMP + MurAc(oyl-L-Ala-D-gamma-Glu-L-Lys-D-Ala-D-Ala)-diphospho-undecaprenol (R05629, EC 2.7.8.13). Catalysed by phospho-N-acetylmuramoyl-pentapeptide-transferase: mraY (DU99_12240).
* MurAc(oyl-L-Ala-D-gamma-Glu-L-Lys-D-Ala-D-Ala)-diphospho-undecaprenol => Undecaprenyl-diphospho-N-acetylmuramoyl-(N-acetylglucosamine)-L-alanyl-gamma-D-glutamyl-L-lysyl-D-alanyl-D-alanine. MurAc(oyl-L-Ala-D-gamma-Glu-L-Lys-D-Ala-D-Ala)-diphospho-undecaprenol + UDP-N-acetyl-alpha-D-glucosamine <=> Undecaprenyl-diphospho-N-acetylmuramoyl-(N-acetylglucosamine)-L-alanyl-gamma-D-glutamyl-L-lysyl-D-alanyl-D-alanine + UDP (R05662, EC 2.4.1.227). Catalysed by UDP-N-acetylglucosamine--N-acetylmuramyl-(pentapeptide) pyrophosphoryl-undecaprenol N-acetylglucosamine transferase: DU99_12225.
* UDP-N-acetylmuramoyl-L-alanyl-D-glutamate => UDP-N-acetylmuramoyl-L-alanyl-gamma-D-glutamyl-meso-2,6-diaminopimelate. ATP + UDP-N-acetylmuramoyl-L-alanyl-D-glutamate + meso-2,6-Diaminoheptanedioate <=> ADP + Orthophosphate + UDP-N-acetylmuramoyl-L-alanyl-gamma-D-glutamyl-meso-2,6-diaminopimelate (R02788, EC 6.3.2.13). Catalysed by UDP-N-acetylmuramoyl-L-alanyl-D-glutamate--2,6-diaminopimelate ligase: DU99_12250.
* UDP-N-acetylmuramoyl-L-alanyl-gamma-D-glutamyl-meso-2,6-diaminopimelate + D-Alanyl-D-alanine => UDP-N-acetylmuramoyl-L-alanyl-D-glutamyl-6-carboxy-L-lysyl-D-alanyl-D-alanine. ATP + UDP-N-acetylmuramoyl-L-alanyl-gamma-D-glutamyl-meso-2,6-diaminopimelate + D-Alanyl-D-alanine <=> ADP + Orthophosphate + UDP-N-acetylmuramoyl-L-alanyl-D-glutamyl-6-carboxy-L-lysyl-D-alanyl-D-alanine (R04617, EC 6.3.2.10). Catalysed by UDP-N-acetylmuramoyl-tripeptide--D-alanyl-D-alanine ligase: DU99_12245.
* UDP-N-acetylmuramoyl-L-alanyl-D-glutamyl-6-carboxy-L-lysyl-D-alanyl-D-alanine + di-trans,poly-cis-Undecaprenyl phosphate => Undecaprenyl-diphospho-N-acetylmuramoyl-L-alanyl-D-glutamyl-meso-2,6-diaminopimeloyl-D-alanyl-D-alanine. UDP-N-acetylmuramoyl-L-alanyl-D-glutamyl-6-carboxy-L-lysyl-D-alanyl-D-alanine + di-trans,poly-cis-Undecaprenyl phosphate <=> UMP + Undecaprenyl-diphospho-N-acetylmuramoyl-L-alanyl-D-glutamyl-meso-2,6-diaminopimeloyl-D-alanyl-D-alanine (R05630, EC 2.7.8.13). Catalysed by phospho-N-acetylmuramoyl-pentapeptide-transferase: mraY.
* Undecaprenyl-diphospho-N-acetylmuramoyl-L-alanyl-D-glutamyl-meso-2,6-diaminopimeloyl-D-alanyl-D-alanine => Undecaprenyl-diphospho-N-acetylmuramoyl-(N-acetylglucosamine)-L-alanyl-D-glutamyl-meso-2,6-diaminopimeloyl-D-alanyl-D-alanine. Undecaprenyl-diphospho-N-acetylmuramoyl-L-alanyl-D-glutamyl-meso-2,6-diaminopimeloyl-D-alanyl-D-alanine + UDP-N-acetyl-alpha-D-glucosamine <=> Undecaprenyl-diphospho-N-acetylmuramoyl-(N-acetylglucosamine)-L-alanyl-D-glutamyl-meso-2,6-diaminopimeloyl-D-alanyl-D-alanine + UDP (R05032, EC 2.4.1.227). Catalysed by UDP-N-acetylglucosamine--N-acetylmuramyl-(pentapeptide) pyrophosphoryl-undecaprenol N-acetylglucosamine transferase: DU99_12225.
* UDP-N-acetyl-3-(1-carboxyvinyl)-D-glucosamine => UDP-N-acetylmuramate. UDP-N-acetylmuramate + NADP+ <=> UDP-N-acetyl-3-(1-carboxyvinyl)-D-glucosamine + NADPH + H+ (R03192, EC 1.3.1.98). Catalysed by UDP-N-acetylmuramate dehydrogenase: DU99_12215.
* D-Alanine <=> D-Alanyl-D-alanine. ATP + 2 D-Alanine <=> ADP + Orthophosphate + D-Alanyl-D-alanine (R01150, EC 6.3.2.4). Catalysed by D-alanine-D-alanine ligase: DU99_12195.
* trans,trans-Farnesyl diphosphate => di-trans,poly-cis-Undecaprenyl diphosphate. trans,trans-Farnesyl diphosphate + 8 Isopentenyl diphosphate <=> di-trans,poly-cis-Undecaprenyl diphosphate + 8 Diphosphate (R06447, EC 2.5.1.31). Catalysed by undecaprenyl diphosphate synthase: DU99_07860.
* di-trans,poly-cis-Undecaprenyl diphosphate => di-trans,poly-cis-Undecaprenyl phosphate. di-trans,poly-cis-Undecaprenyl diphosphate + H2O <=> di-trans,poly-cis-Undecaprenyl phosphate + Orthophosphate (R05627, EC 3.6.1.27). Catalysed by undecaprenyl-diphosphatase: DU99_01770.

## Other genes on the map
* DU99_17625: peptidoglycan transglycosylase [K03814; EC 2.4.99.28]
* DU99_00930: penicillin-binding protein [K05366; EC 2.4.99.28, 3.4.16.4]
* DU99_05225: penicillin-binding protein [K05366; EC 2.4.99.28, 3.4.16.4]
* DU99_06935: penicillin-binding protein [K05366; EC 2.4.99.28, 3.4.16.4]
* DU99_18380: penicillin-binding protein [K05366; EC 2.4.99.28, 3.4.16.4]
* DU99_29395: penicillin-binding protein [K05367; EC 2.4.99.28]
* DU99_12230: cell division protein FtsW [K03588; EC 2.4.99.28]
* DU99_12255: cell division protein [K03587; EC 3.4.16.4]
* DU99_18375: penicillin-binding protein [K03587; EC 3.4.16.4]
* DU99_04605: peptidase M15 [K07258; EC 3.4.16.4]
* DU99_07385: D-alanyl-D-alanine carboxypeptidase [K07258; EC 3.4.16.4]
* DU99_08425: D-alanyl-D-alanine carboxypeptidase [K07258; EC 3.4.16.4]

The pathway described above: Peptidoglycan biosynthesis - Sinorhizobium meliloti RMO17
KEGG pathway smer00550
Class: Metabolism > Glycan biosynthesis and metabolism
